One subsystem of ArabidopsisCoreModel (emilpaulitz/PCM), a genome-scale metabolic model of Arabidopsis thaliana: 88 reactions.
The model file names no subsystems; reactions are grouped by the subsystem or pathway that their identifiers have in BiGG, VMH, KEGG or MetaCyc, so a group may be only a fragment of its pathway.

- ATP + H2O → ADP + H+ + Orthophosphate in the cytosol. Maintenance, no gene assigned.
Boundary reactions, cytosol, leaves the system: L-Alanine; L-Arginine; L-Asparagine; L-Aspartate; L-Cysteine; L-Glutamine; L-Glutamate; Glycine; L-Histidine; L-Isoleucine; L-Leucine; L-Lysine; L-Methionine; L-Phenylalanine; L-Proline; L-Serine; L-Threonine; L-Tryptophan; L-Tyrosine; L-Valine; D-Glucose; D-Fructose; Sucrose; Cellulose, 3 repeat units; Maltose; Trehalose.
Boundary reactions, chloroplast, leaves the system: L-Alanine; L-Arginine; L-Asparagine; L-Aspartate; L-Cysteine; L-Glutamine; L-Glutamate; Glycine; L-Histidine; L-Isoleucine; L-Leucine; L-Lysine; L-Methionine; L-Phenylalanine; L-Proline; L-Serine; L-Threonine; L-Tryptophan; L-Tyrosine; L-Valine; Starch, X+3 glucose units.
Boundary reactions, mitochondrion, leaves the system: L-Alanine; L-Arginine; L-Asparagine; L-Aspartate; L-Cysteine; L-Glutamine; L-Glutamate; Glycine; L-Histidine; L-Isoleucine; L-Leucine; L-Lysine; L-Methionine; L-Phenylalanine; L-Proline; L-Serine; L-Threonine; L-Tryptophan; L-Tyrosine; L-Valine.
Boundary reactions, peroxisome, leaves the system: L-Alanine; L-Arginine; L-Asparagine; L-Aspartate; L-Cysteine; L-Glutamine; L-Glutamate; Glycine; L-Histidine; L-Isoleucine; L-Leucine; L-Lysine; L-Methionine; L-Phenylalanine; L-Proline; L-Serine; L-Threonine; L-Tryptophan; L-Tyrosine; L-Valine.

Subsystem: export